Fatty acid biosynthesis in Apilactobacillus kunkeei
Subsystem of Lactobacillus kunkeei strain LMbe (Tjmoutinho/Lactobacillus), a genome-scale metabolic model of Apilactobacillus kunkeei. It holds 18 reactions and 4 genes.
The model file names no subsystems; reactions are grouped by the subsystem or pathway that their identifiers have in BiGG, VMH, KEGG or MetaCyc, so a group may be only a fragment of its pathway.

1. Dodecanoyl-[acyl-carrier protein]:malonyl-CoA C-acyltransferase(decarboxylating, oxoacyl- and enoyl-reducing) (rxn05324_c), EC 1.3.1.9, 2.3.1.86
   NADH + 2 H+ + (2E)-Dodecenoyl-[acp] => NAD + Dodecanoyl-ACP  (cytosol)
   Genes: 148814_._12_._peg_._1102

2. dodecanoyl-[acyl-carrier-protein]:malonyl-[acyl-carrier-protein] C-acyltransferase (decarboxylating) (rxn05345_c), EC 2.3.1.179, 2.3.1.180, 2.3.1.41
   Dodecanoyl-ACP + Malonyl-acyl-carrierprotein- => CO2 + 3-oxotetradecanoyl-acp + ACP  (cytosol)
   Genes: 148814_._12_._peg_._1099 and 148814_._12_._peg_._1111

3. [Acyl-carrier-protein] acetyltransferase (rxn05458_c)
   CoA + H+ + hexadecanoyl-acp <=> Palmitoyl-CoA + ACP  (cytosol)
   Genes: 148814_._12_._peg_._1109

4. Malonyl-CoA:[acyl-carrier-protein] S-malonyltransferase (rxn05465_c), EC 2.3.1.39, 2.3.1.85, 2.3.1.86
   H+ + Malonyl-CoA + ACP <=> CoA + Malonyl-acyl-carrierprotein-  (cytosol)
   Genes: 148814_._12_._peg_._1109

5. butyryl-[acyl-carrier protein]:malonyl-[acyl-carrier-protein] C-acyltransferase (decarboxylating) (rxn05346_c), EC 2.3.1.179, 2.3.1.180, 2.3.1.41
   Butyryl-ACP + Malonyl-acyl-carrierprotein- => CO2 + 3-Oxohexanoyl-[acp] + ACP  (cytosol)
   Genes: 148814_._12_._peg_._1099 and 148814_._12_._peg_._1111

6. acetyl-CoA:[acyl-carrier-protein] S-acetyltransferase (rxn05349_c), EC 2.3.1.179, 2.3.1.180, 2.3.1.38
   Acetyl-CoA + ACP <=> CoA + Acetyl-ACP  (cytosol)
   Genes: 148814_._12_._peg_._1099 and 148814_._12_._peg_._1111

7. Acyl-[acyl-carrier-protein]:malonyl-[acyl-carrier-protein] C-acyltransferase (decarboxylating) (rxn05347_c), EC 2.3.1.179, 2.3.1.180, 2.3.1.41
   Malonyl-acyl-carrierprotein- + Acetyl-ACP => CO2 + Acetoacetyl-ACP + ACP  (cytosol)
   Genes: 148814_._12_._peg_._1099 and 148814_._12_._peg_._1111

8. hexanoyl-[acyl-carrier protein]:malonyl-[acyl-carrier-protein] C-acyltransferase (decarboxylating) (rxn05350_c), EC 2.3.1.179, 2.3.1.180, 2.3.1.41
   H+ + Hexanoyl-ACP + Malonyl-acyl-carrierprotein- => CO2 + 3-oxooctanoyl-acp + ACP  (cytosol)
   Genes: 148814_._12_._peg_._1099 and 148814_._12_._peg_._1111

9. Decanoyl-[acyl-carrier protein]:malonyl-[acyl-carrier-protein] C-acyltransferase (decarboxylating) (rxn05348_c), EC 2.3.1.179, 2.3.1.180, 2.3.1.41
   Decanoyl-ACP + Malonyl-acyl-carrierprotein- => CO2 + 3-oxododecanoyl-acp + ACP  (cytosol)
   Genes: 148814_._12_._peg_._1099 and 148814_._12_._peg_._1111

10. Tetradecanoyl-[acyl-carrier protein]:malonyl-[acyl-carrier-protein] C-acyltransferase (decarboxylating) (rxn05344_c), EC 2.3.1.179, 2.3.1.180, 2.3.1.41
   Myristoyl-ACP + Malonyl-acyl-carrierprotein- => CO2 + 3-oxohexadecanoyl-acp + ACP  (cytosol)
   Genes: 148814_._12_._peg_._1099 and 148814_._12_._peg_._1111

11. Octanoyl-[acyl-carrier protein]:malonyl-[acyl-carrier-protein] C-acyltransferase (decarboxylating) (rxn05343_c), EC 2.3.1.179, 2.3.1.180, 2.3.1.41
   Octanoyl-ACP + Malonyl-acyl-carrierprotein- => CO2 + 3-oxodecanoyl-acp + ACP  (cytosol)
   Genes: 148814_._12_._peg_._1099 and 148814_._12_._peg_._1111

12. Decanoyl-[acyl-carrier protein]:malonyl-CoA C-acyltransferase(decarboxylating, oxoacyl- and enoyl-reducing) (rxn05327_c), EC 1.3.1.9, 2.3.1.86
   NADH + 2 H+ + (2E)-Decenoyl-[acp] => NAD + Decanoyl-ACP  (cytosol)
   Genes: 148814_._12_._peg_._1102

13. Butyryl-[acyl-carrier protein]:malonyl-CoA C-acyltransferase(decarboxylating, oxoacyl- and enoyl-reducing) (rxn05322_c), EC 1.3.1.9, 2.3.1.86
   NADH + 2 H+ + But-2-enoyl-[acyl-carrier protein] => NAD + Butyryl-ACP  (cytosol)
   Genes: 148814_._12_._peg_._1102

14. rxn07579 (rxn07579_c), EC 1.3.1.-, 1.3.1.9
   NADH + H+ + (2E)-Octadecenoyl-[acp] <=> NAD + Stearoyl-[acyl-carrier protein]  (cytosol)
   Genes: 148814_._12_._peg_._1102

15. Octanoyl-[acyl-carrier protein]:malonyl-CoA C-acyltransferase(decarboxylating, oxoacyl- and enoyl-reducing) (rxn05325_c), EC 1.3.1.9, 2.3.1.86
   NADH + H+ + (2E)-Octenoyl-[acp] => NAD + Octanoyl-ACP  (cytosol)
   Genes: 148814_._12_._peg_._1102

16. Hexadecanoyl-[acyl-carrier protein]:malonyl-CoA C-acyltransferase(decarboxylating, oxoacyl- and enoyl-reducing) (rxn05328_c), EC 1.3.1.9, 2.3.1.86
   NADH + H+ + (2E)-Hexadecenoyl-[acp] => NAD + hexadecanoyl-acp  (cytosol)
   Genes: 148814_._12_._peg_._1102

17. Tetradecanoyl-[acyl-carrier protein]:malonyl-CoA C-acyltransferase(decarboxylating, oxoacyl- and enoyl-reducing) (rxn05323_c), EC 1.3.1.9, 2.3.1.86
   NADH + 2 H+ + (2E)-Tetradecenoyl-[acp] => NAD + Myristoyl-ACP  (cytosol)
   Genes: 148814_._12_._peg_._1102

18. Hexanoyl-[acyl-carrier protein]:malonyl-CoA C-acyltransferase(decarboxylating, oxoacyl- and enoyl-reducing) (rxn05326_c), EC 1.3.1.9, 2.3.1.86
   NADH + H+ + (2E)-Hexenoyl-[acp] => NAD + Hexanoyl-ACP  (cytosol)
   Genes: 148814_._12_._peg_._1102